Reactions with no subsystem in Achromobacter xylosoxidans
Subsystem of Achromobacter xylosoxidans GCA_034424885.1 (cristalzucsd/Achromobacter_xylosoxidans), a genome-scale metabolic model of Achromobacter xylosoxidans. It holds 19 reactions and 9 genes.

reaction | equation | compartment | EC | gene rule | PMID
Superoxide dismutase | 2 H+ + 2 Superoxide anion => O2 + Hydrogen peroxide | periplasm | 1.15.1.1 | G_MDZ5688289__46__1 or G_MDZ5688289__46__1 or G_MDZ5684229__46__1 or G_MDZ5686626__46__1 | -
Aminopeptidase | H2O + L alanylglycine <=> L-Alanine + Glycine | cytoplasm | - | - | -
E. coli biomass objective function (iML1515) - core - with 75.37 GAM estimate | 0.000714625 10-Formyltetrahydrofolate [cytoplasm] + 0.000714625 Pyridoxal 5'-phosphate [cytoplasm] + 0.000492846 Two disacharide linked murein units, tripeptide crosslinked tetrapeptide (A2pm->D-ala) (middle of chain) [periplasm] + 0.192098 L-Threonine [cytoplasm] + 0.000714625 Reduced glutathione [cytoplasm] + 0.000714625 Thiamine diphosphate [cytoplasm] + 0.000255337 Nickel [cytoplasm] + 0.000546247 Manganese [cytoplasm] + 2.24322e-05 Molybdopterin guanine dinucleotide [cytoplasm] + 0.000714625 Siroheme [cytoplasm] + 0.279582 L-Serine [cytoplasm] + 0.176177 CTP [cytoplasm] + 0.000894083 Acetyl-CoA [cytoplasm] + 0.237993 L-Arginine [cytoplasm] + 0.315858 L-Aspartate [cytoplasm] + 0.00109567 Two linked disacharide tripeptide murein units (uncrosslinked, middle of chain) [periplasm] + 0.000714625 5-Methyltetrahydrofolate [cytoplasm] + 0.00586762 NAD+ [cytoplasm] + 0.00685773 Magnesium [cytoplasm] + 0.438244 L-Methionine [cytoplasm] + 0.010287 Ammonium [cytoplasm] + 0.000714625 Chorismate [cytoplasm] + 0.000269566 Zinc [cytoplasm] + 0.000714625 Ubiquinol-8 [cytoplasm] + 0.550902 L-Tyrosine [cytoplasm] + 0.0116256 L-Cysteine [cytoplasm] + 0.000714625 S-Adenosyl-L-methionine [cytoplasm] + 0.280834 L-Tryptophan [cytoplasm] + 0.111063 L-Lysine [cytoplasm] + 75.4606 ATP [cytoplasm] + 0.000714625 5,6,7,8-Tetrahydrofolate [cytoplasm] + 0.0197853 DTTP [cytoplasm] + 0.126409 Phosphatidylethanolamine (dihexadecanoyl, n-C16:0) [periplasm] + 0.0303372 Phosphatidylglycerol (dihexadecanoyl, n-C16:0) [periplasm] + 0.302691 Glycogen [cytoplasm] + 0.0417704 DCTP [cytoplasm] + 0.00842653 Cardiolipin (tetrahexadecanoyl, n-C16:0) [periplasm] + 0.000282021 Cardiolipin (tetraoctadec-11-enoyl, n-C18:1) [periplasm] + 0.00423127 Phosphatidylethanolamine (dioctadec-11-enoyl, n-C18:1) [periplasm] + 1.97629e-05 Co2+ [cytoplasm] + 0.0834495 UTP [cytoplasm] + 0.154303 Potassium [cytoplasm] + 0.00530832 Fe2+ [cytoplasm] + 0.0197611 DATP [cytoplasm] + 0.00143246 NADP+ [cytoplasm] + 0.169985 L-Glutamate [cytoplasm] + 0.385286 L-Isoleucine [cytoplasm] + 0.000714625 Heme O [cytoplasm] + 0.00438347 Two linked disacharide tetrapeptide murein units (uncrosslinked, middle of chain) [periplasm] + 0.0839953 L-Glutamine [cytoplasm] + 0.00101551 Phosphatidylglycerol (dioctadec-11-enoyl, n-C18:1) [periplasm] + 0.00617235 Iron (Fe3+) [cytoplasm] + 2.24322e-05 Molybdopterin cytosine dinucleotide [cytoplasm] + 0.166992 L-Alanine [cytoplasm] + 0.537977 L-Phenylalanine [cytoplasm] + 0.000714625 5,10-Methylenetetrahydrofolate [cytoplasm] + 0.000560476 Copper [cytoplasm] + 0.000176253 Undecaprenyl diphosphate [cytoplasm] + 0.0152015 KDO(2)-lipid IV(A) [extracellular] + 70.457 H2O [cytoplasm] + 0.00411464 Calcium [cytoplasm] + 0.0813022 Glycine [cytoplasm] + 9.93425e-05 Malonyl CoA [cytoplasm] + 0.00443805 Two disacharide linked murein units, tetrapeptide corsslinked tetrapeptide (A2pm->D-ala) (middle of chain) [periplasm] + 0.00411464 Chloride [cytoplasm] + 0.00802618 Phosphatidylethanolamine (dihexadec-9enoyl, n-C16:1) [periplasm] + 0.00822014 L-Histidine [cytoplasm] + 2.05534e-05 [2Fe-2S] iron-sulfur cluster [cytoplasm] + 0.000714625 Riboflavin [cytoplasm] + 0.00192628 Phosphatidylglycerol (dihexadec-9-enoyl, n-C16:1) [periplasm] + 0.00342926 Sulfate [cytoplasm] + 0.106617 Putrescine [cytoplasm] + 0.17603 GTP [cytoplasm] + 6.4092e-06 Biotin [cytoplasm] + 0.000714625 Protoheme [cytoplasm] + 0.00107354 NADPH [cytoplasm] + 0.241178 L-Valine [cytoplasm] + 0.319096 L-Proline [cytoplasm] + 5.53361e-06 Molybdate [cytoplasm] + 0.000205534 [4Fe-4S] iron-sulfur cluster [cytoplasm] + 0.000144207 NADH [cytoplasm] + 0.00184585 CoA [cytoplasm] + 0.192098 L-Asparagine [cytoplasm] + 0.315858 L-Leucine [cytoplasm] + 0.00054824 Three disacharide linked murein units (tetrapeptide crosslinked tetrapeptide (A2pm->D-ala) & tetrapeptide corsslinked tetrapeptide (A2pm->D-ala)) (middle of chain) [periplasm] + 0.0417354 DGTP [cytoplasm] + 0.000714625 FAD [cytoplasm] + 0.000314051 Succinyl-CoA [cytoplasm] + 0.000535079 Cardiolipin (tetrahexadec-9-enoyl, n-C16:1) [periplasm] => 75.3772 H+ [cytoplasm] + 75.3772 ADP [cytoplasm] + 75.3741 Phosphate [cytoplasm] + 0.642056 Diphosphate [cytoplasm] | several | - | - | -
Aminopeptidase | H2O + Ala Gln <=> L-Glutamine + L-Alanine | cytoplasm | - | - | -
Aminopeptidase | H2O + Ala L glu L <=> L-Glutamate + L-Alanine | cytoplasm | - | - | -
Aminopeptidase | H2O + Ala His <=> L-Alanine + L-Histidine | cytoplasm | - | - | -
Aminopeptidase | H2O + Ala Leu <=> L-Alanine + L-Leucine | cytoplasm | - | - | -
Aminopeptidase | H2O + Ala L Thr L <=> L-Threonine + L-Alanine | cytoplasm | - | - | -
Aminopeptidase | H2O + Met L ala L <=> L-Methionine + L-Alanine | cytoplasm | - | - | -
E. coli biomass objective function (iML1515) - WT - with 75.37 GAM estimate | 0.000223 10-Formyltetrahydrofolate [cytoplasm] + 0.000223 Pyridoxal 5'-phosphate [cytoplasm] + 0.000605 Two disacharide linked murein units, tripeptide crosslinked tetrapeptide (A2pm->D-ala) (middle of chain) [periplasm] + 0.246506 L-Threonine [cytoplasm] + 0.000223 Adenosylcobalamin [cytoplasm] + 0.000223 Reduced glutathione [cytoplasm] + 0.000223 Thiamine diphosphate [cytoplasm] + 0.000307 Nickel [cytoplasm] + 0.000658 Manganese [cytoplasm] + 7e-06 Molybdopterin guanine dinucleotide [cytoplasm] + 0.000223 Siroheme [cytoplasm] + 0.209684 L-Serine [cytoplasm] + 0.129799 CTP [cytoplasm] + 0.000279 Acetyl-CoA [cytoplasm] + 0.28742 L-Arginine [cytoplasm] + 0.234232 L-Aspartate [cytoplasm] + 0.001345 Two linked disacharide tripeptide murein units (uncrosslinked, middle of chain) [periplasm] + 0.000223 5-Methyltetrahydrofolate [cytoplasm] + 0.001787 NAD+ [cytoplasm] + 0.008253 Magnesium [cytoplasm] + 0.149336 L-Methionine [cytoplasm] + 0.012379 Ammonium [cytoplasm] + 0.000223 Chorismate [cytoplasm] + 0.000324 Zinc [cytoplasm] + 0.000223 Ubiquinol-8 [cytoplasm] + 0.133993 L-Tyrosine [cytoplasm] + 0.088988 L-Cysteine [cytoplasm] + 0.000223 S-Adenosyl-L-methionine [cytoplasm] + 0.055234 L-Tryptophan [cytoplasm] + 0.333448 L-Lysine [cytoplasm] + 75.5522 ATP [cytoplasm] + 0.000223 5,6,7,8-Tetrahydrofolate [cytoplasm] + 0.024805 DTTP [cytoplasm] + 0.044164 Phosphatidylethanolamine (dihexadecanoyl, n-C16:0) [periplasm] + 0.010599 Phosphatidylglycerol (dihexadecanoyl, n-C16:0) [periplasm] + 0.154187 Glycogen [cytoplasm] + 0.025612 DCTP [cytoplasm] + 0.002944 Cardiolipin (tetrahexadecanoyl, n-C16:0) [periplasm] + 0.00118 Cardiolipin (tetraoctadec-11-enoyl, n-C18:1) [periplasm] + 0.008151 Core oligosaccharide lipid A [extracellular] + 0.017704 Phosphatidylethanolamine (dioctadec-11-enoyl, n-C18:1) [periplasm] + 2.4e-05 Co2+ [cytoplasm] + 0.140101 UTP [cytoplasm] + 0.18569 Potassium [cytoplasm] + 0.006388 Fe2+ [cytoplasm] + 0.024805 DATP [cytoplasm] + 0.000112 NADP+ [cytoplasm] + 0.255712 L-Glutamate [cytoplasm] + 0.006744 Spermidine [cytoplasm] + 0.282306 L-Isoleucine [cytoplasm] + 0.000223 Heme O [cytoplasm] + 0.005381 Two linked disacharide tetrapeptide murein units (uncrosslinked, middle of chain) [periplasm] + 0.255712 L-Glutamine [cytoplasm] + 0.004249 Phosphatidylglycerol (dioctadec-11-enoyl, n-C18:1) [periplasm] + 0.007428 Iron (Fe3+) [cytoplasm] + 7e-06 Molybdopterin cytosine dinucleotide [cytoplasm] + 0.499149 L-Alanine [cytoplasm] + 0.180021 L-Phenylalanine [cytoplasm] + 0.000223 5,10-Methylenetetrahydrofolate [cytoplasm] + 0.000223 2-Demethylmenaquinol 8 [cytoplasm] + 0.000674 Copper [cytoplasm] + 3e-06 Lipoate (protein bound) [cytoplasm] + 5.5e-05 Undecaprenyl diphosphate [cytoplasm] + 70.0288 H2O [cytoplasm] + 0.004952 Calcium [cytoplasm] + 0.595297 Glycine [cytoplasm] + 3.1e-05 Malonyl CoA [cytoplasm] + 0.005448 Two disacharide linked murein units, tetrapeptide corsslinked tetrapeptide (A2pm->D-ala) (middle of chain) [periplasm] + 0.000223 Menaquinol 8 [cytoplasm] + 0.004952 Chloride [cytoplasm] + 0.03435 Phosphatidylethanolamine (dihexadec-9enoyl, n-C16:1) [periplasm] + 0.092056 L-Histidine [cytoplasm] + 2.5e-05 [2Fe-2S] iron-sulfur cluster [cytoplasm] + 0.000223 Riboflavin [cytoplasm] + 0.008244 Phosphatidylglycerol (dihexadec-9-enoyl, n-C16:1) [periplasm] + 0.004126 Sulfate [cytoplasm] + 0.03327 Putrescine [cytoplasm] + 0.209121 GTP [cytoplasm] + 2e-06 Biotin [cytoplasm] + 0.000223 Protoheme [cytoplasm] + 0.000335 NADPH [cytoplasm] + 0.411184 L-Valine [cytoplasm] + 0.214798 L-Proline [cytoplasm] + 7e-06 Molybdate [cytoplasm] + 0.000248 [4Fe-4S] iron-sulfur cluster [cytoplasm] + 4.5e-05 NADH [cytoplasm] + 0.000168 CoA [cytoplasm] + 0.234232 L-Asparagine [cytoplasm] + 0.437778 L-Leucine [cytoplasm] + 0.000223 Enterochelin [cytoplasm] + 0.000673 Three disacharide linked murein units (tetrapeptide crosslinked tetrapeptide (A2pm->D-ala) & tetrapeptide corsslinked tetrapeptide (A2pm->D-ala)) (middle of chain) [periplasm] + 0.025612 DGTP [cytoplasm] + 0.000223 FAD [cytoplasm] + 9.8e-05 Succinyl-CoA [cytoplasm] + 0.00229 Cardiolipin (tetrahexadec-9-enoyl, n-C16:1) [periplasm] => 75.3772 H+ [cytoplasm] + 75.3772 ADP [cytoplasm] + 75.3732 Phosphate [cytoplasm] + 0.749831 Diphosphate [cytoplasm] | several | - | - | -
Aminopeptidase | H2O + Gly Met <=> L-Methionine + Glycine | cytoplasm | - | - | -
Aminopeptidase | H2O + Gly Gln <=> L-Glutamine + Glycine | cytoplasm | - | - | -
Glutaredoxin reductase | 2 Reduced glutathione + Glutaredoxin (oxidized) => Glutaredoxin (reduced) + Oxidized glutathione | cytoplasm | 1.8.4.2 | G_MDZ5685246__46__1 | -
DsbD reductase | Fused thiol:disulfide interchange protein (oxidized) + Reduced thioredoxin => Fused thiol:disulfide interchange protein (reduced) + Oxidized thioredoxin | cytoplasm | - | G_MDZ5685871__46__1 and G_MDZ5685246__46__1 | -
NADH peroxidase | H+ + Hydrogen peroxide + NADH => NAD+ + 2 H2O | cytoplasm | 1.11.1.1 | G_MDZ5687599__46__1 | -
DsbC:glutathione thiotransferase | Protein disulfide isomerase II (oxidized) + 2 Reduced glutathione => Protein disulfide isomerase II (reduced) + Oxidized glutathione | periplasm | - | G_MDZ5688044__46__1 | -
DsbG:glutathione thiotransferase | Periplasmic disulfide isomerase/thiol-disulphide oxidase (oxidized) + 2 Reduced glutathione => Oxidized glutathione + Periplasmic disulfide isomerase/thiol-disulphide oxidase (reduced) | periplasm | - | G_MDZ5687078__46__1 | -
Pyruvate oximation | Pyruvate + H+ + Hydroxylamine => H2O + Pyruvic oxime | periplasm | - | none (spontaneous) | -
Pyruvic oxime dioxygenase | O2 + Pyruvic oxime => Pyruvate + 2 H+ + Nitrite | periplasm | - | G_MDZ5688181__46__1 | -

Genes: G_MDZ5688289__46__1, G_MDZ5684229__46__1, G_MDZ5686626__46__1, G_MDZ5685246__46__1, G_MDZ5685871__46__1, G_MDZ5687599__46__1, G_MDZ5688181__46__1, G_MDZ5688044__46__1, G_MDZ5687078__46__1